Pyruvate metabolism in Mycoplasma pneumoniae FH
Subsystem of AGORA2 Mycoplasma pneumoniae FH, a genome-scale metabolic model of Mycoplasma pneumoniae FH, version 2.01. It holds 8 reactions and 9 genes.
Reactions are grouped by the subsystem they have in other AGORA2 strains.

- Acetate + ATP <-> Acetyl phosphate + ADP in the cytoplasm. acetate kinase (EC 2.7.2.1), encoded by F539_RS03035 or EXC43_RS00840. MetaNetX MNXR390.
- Acetyl-CoA + phosphate <-> Acetyl phosphate + CoA in the cytoplasm. phosphotransacetylase (EC 2.3.1.8), encoded by F539_RS02425. MetaNetX MNXR4502.
- (R)-Acetoin <-> (S)-Acetoin in the cytoplasm. (R)-Acetoin racemase, encoded by EXC43_RS02540 or F539_RS01395.
- L-lactate -> Acetaldehyde + Formate in the cytoplasm. S lactate acetaldehyde lyase formate forming, encoded by F539_RS00350.
- 2 Ferricytochrome c + L-lactate -> 2 Ferrocytochrome C + 2 H+ + Pyruvate in the cytoplasm. L-Lactate dehydrogenase, irreversible, encoded by F539_RS03805 or EXC43_RS00060.
- L-lactate + Ubiquinone-8 -> Pyruvate + Ubiquinol-8 in the cytoplasm. L-Lactate dehydrogenase (ubiquinone) (EC 1.1.2.3), encoded by EXC43_RS00060 or F539_RS03805. MetaNetX MNXR55668.
- L-lactate + Menaquinone 8 -> Menaquinol 8 + Pyruvate in the cytoplasm. L-Lactate dehydrogenase (menaquinone) (EC 1.1.2.3), encoded by F539_RS03805 or EXC43_RS00060. MetaNetX MNXR69304.
- Acetate + Diphosphate -> Acetyl phosphate + phosphate in the cytoplasm. Pyrophosphate:acetate phosphotransferase, encoded by F539_RS01745. MetaNetX MNXR8294.